Propanoate metabolism in Streptococcus pneumoniae GA43380
Subsystem of AGORA2 Streptococcus pneumoniae GA43380, a genome-scale metabolic model of Streptococcus pneumoniae GA43380, version 2.01. It holds 3 reactions and 4 genes.

1. 2-Oxobutanoate formate lyase, EC 2.3.1.54
   2-Oxobutanoate + CoA => Formate + Propanoyl-CoA  (cytosol)
   Genes: SPAR78_RS04775 or SPAR78_RS05665

2. Phosphate acetyltransferase, EC 2.3.1.8
   phosphate + Propanoyl-CoA => CoA + Propanoyl phosphate  (cytosol)
   Genes: SPAR78_RS08520

3. Propionate kinase, EC 2.7.2.1
   ADP + Propanoyl phosphate <=> ATP + Propionate  (cytosol)
   Genes: SPAR78_RS12745